Nitrobacter_winogradskyi_Nb-255_SEED_model (chaplenf/microBiome-v2.1): Reactions with no subsystem (part 2 of 2)
Organism: Nitrobacter winogradskyi
328 reactions and 191 genes.

163. Biotin synthase, EC 2.8.1.6
   S-Adenosyl-L-methionine + S + Dethiobiotin => L-Methionine + H+ + BIOT + 5'-Deoxyadenosine  (cytosol)
   Genes: peg.713

164. dihydroorotic acid (menaquinone-8), EC 1.3.3.1
   S-Dihydroorotate + Menaquinone 8 => Orotate + Menaquinol 8  (cytosol)
   Genes: peg.155

165. Glycolate oxidase
   Glycolate + Menaquinone 8 => Glyoxalate + Menaquinol 8  (cytosol)
   Genes: peg.394 and peg.2502 and peg.2503 and peg.2504 Closed in the default model.

166. Glycolate oxidase
   Glycolate + 2-Demethylmenaquinone 8 => Glyoxalate + 2-Demethylmenaquinol 8  (cytosol)
   Genes: peg.394 and peg.2502 and peg.2503 and peg.2504 Closed in the default model.

167. Lysophospholipase L1 (2-acylglycerophosphotidate, n-C12:0) (periplasm), EC 3.1.1.5
   H2O + 1-dodecanoyl-sn-glycerol 3-phosphate <=> H+ + Glycerol-3-phosphate + ddca  (cytosol)
   Genes: peg.2754

168. isopentadecanoyl-CDPdiacylglycerol:sn-glycerol-3-phosphate 3-phosphatidyltransferase, EC 2.7.8.5
   Glycerol-3-phosphate + CDP-1,2-diisopentadecanoylglycerol <=> CMP + Diisopentadecanoylphosphatidylglycerophosphate  (cytosol)
   Genes: peg.2425

169. Lysophospholipase L2 (2-acylglycerophosphotidate, n-C16:1), EC 3.1.1.5
   H2O + 2-hexadec-9-enoyl-sn-glycerol 3-phosphate <=> H+ + Glycerol-3-phosphate + hexadecenoate  (cytosol)
   Genes: peg.2754

170. glycerol-3-phosphate acyltransferase (C16:1), EC 2.3.1.15
   Glycerol-3-phosphate + Hexadecenoyl-ACP => ACP + 1-hexadec-9-enoyl-sn-glycerol 3-phosphate  (cytosol)
   Genes: peg.1381 and peg.1405

171. Lysophospholipase L1 (2-acylglycerophosphotidate, n-C16:1) (periplasm), EC 3.1.1.5
   H2O + 1-hexadec-9-enoyl-sn-glycerol 3-phosphate <=> H+ + Glycerol-3-phosphate + hexadecenoate  (cytosol)
   Genes: peg.2754

172. Lysophospholipase L1 (2-acylglycerophosphotidate, n-C14:1) (periplasm), EC 3.1.1.5
   H2O + 1-tetradec-7-enoyl-sn-glycerol 3-phosphate <=> H+ + Glycerol-3-phosphate + tetradecenoate  (cytosol)
   Genes: peg.2754

173. Lysophospholipase L2 (2-acylglycerophosphotidate, n-C14:0), EC 3.1.1.5
   H2O + 2-tetradecanoyl-sn-glycerol 3-phosphate <=> H+ + Glycerol-3-phosphate + Myristic acid  (cytosol)
   Genes: peg.2754

174. anteisopentadecanoyl-CDPdiacylglycerol:sn-glycerol-3-phosphate 3-phosphatidyltransferase, EC 2.7.8.5
   Glycerol-3-phosphate + CDP-1,2-dianteisopentadecanoylglycerol <=> CMP + Dianteisopentadecanoylphosphatidylglycerophosphate  (cytosol)
   Genes: peg.2425

175. Phosphatidylglycerol synthase (n-C18:1), EC 2.7.8.5
   Glycerol-3-phosphate + CDP-1,2-dioctadec-11-enoylglycerol <=> CMP + Phosphatidylglycerophosphate dioctadec-11-enoyl  (cytosol)
   Genes: peg.2425

176. phosphatidylglycerol phosphate phosphatase (n-C18:1), EC 3.1.3.27
   H2O + Phosphatidylglycerophosphate dioctadec-11-enoyl => Phosphate + H+ + Phosphatidylglycerol dioctadec-11-enoyl  (cytosol)
   Genes: peg.2448

177. Phosphatidylglycerol synthase (n-C14:0), EC 2.7.8.5
   Glycerol-3-phosphate + CDP-1,2-ditetradecanoylglycerol <=> CMP + Phosphatidylglycerophosphate ditetradecanoyl  (cytosol)
   Genes: peg.2425

178. Lysophospholipase L2 (2-acylglycerophosphotidate, n-C12:0), EC 3.1.1.5
   H2O + 2-dodecanoyl-sn-glycerol 3-phosphate <=> H+ + Glycerol-3-phosphate + ddca  (cytosol)
   Genes: peg.2754

179. isohexadecanoyl-CDPdiacylglycerol:sn-glycerol-3-phosphate 3-phosphatidyltransferase, EC 2.7.8.5
   Glycerol-3-phosphate + CDP-1,2-diisohexadecanoylglycerol <=> CMP + Diisohexadecanoylphosphatidylglycerophosphate  (cytosol)
   Genes: peg.2425

180. Phosphatidylglycerol synthase (n-C12:0), EC 2.7.8.5
   Glycerol-3-phosphate + CDP-1,2-didodecanoylglycerol <=> CMP + Phosphatidylglycerophosphate didodecanoyl  (cytosol)
   Genes: peg.2425

181. isotetradecanoyl-CDPdiacylglycerol:sn-glycerol-3-phosphate 3-phosphatidyltransferase, EC 2.7.8.5
   Glycerol-3-phosphate + CDP-1,2-diisotetradecanoylglycerol <=> CMP + Diisotetradecanoylphosphatidylglycerophosphate  (cytosol)
   Genes: peg.2425

182. glycerol-3-phosphate acyltransferase (C14:0), EC 2.3.1.15
   Glycerol-3-phosphate + Myristoyl-ACP => ACP + 1-tetradecanoyl-sn-glycerol 3-phosphate  (cytosol)
   Genes: peg.1381 and peg.1405

183. Phosphatidylglycerol synthase (n-C16:1), EC 2.7.8.5
   Glycerol-3-phosphate + CDP-1,2-dihexadec-9-enoylglycerol <=> CMP + Phosphatidylglycerophosphate dihexadec-9-enoyl  (cytosol)
   Genes: peg.2425

184. phosphatidylglycerol phosphate phosphatase (n-C16:1), EC 3.1.3.27
   H2O + Phosphatidylglycerophosphate dihexadec-9-enoyl => Phosphate + H+ + Phosphatidylglycerol dihexadec-9-enoyl  (cytosol)
   Genes: peg.2448

185. Lysophospholipase L2 (2-acylglycerophosphotidate, n-C18:1), EC 3.1.1.5
   H2O + 2-octadec-11-enoyl-sn-glycerol 3-phosphate <=> H+ + Glycerol-3-phosphate + octadecenoate  (cytosol)
   Genes: peg.2754

186. Lysophospholipase L2 (2-acylglycerophosphotidate, n-C14:1), EC 3.1.1.5
   H2O + 2-tetradec-7-enoyl-sn-glycerol 3-phosphate <=> H+ + Glycerol-3-phosphate + tetradecenoate  (cytosol)
   Genes: peg.2754

187. palmitoyl-glycerol-3-phosphate O-acyltransferase, EC 2.3.1.15
   Glycerol-3-phosphate + Palmitoyl-CoA => CoA + 1-hexadecanoyl-sn-glycerol 3-phosphate  (cytosol)
   Genes: peg.1381 and peg.1405

188. Phosphatidylglycerol synthase (n-C18:0), EC 2.7.8.5
   Glycerol-3-phosphate + CDP-1,2-dioctadecanoylglycerol <=> CMP + Phosphatidylglycerophosphate dioctadecanoyl  (cytosol)
   Genes: peg.2425

189. phosphatidylglycerol phosphate phosphatase (n-C18:0), EC 3.1.3.27
   H2O + Phosphatidylglycerophosphate dioctadecanoyl => Phosphate + H+ + Phosphatidylglycerol dioctadecanoyl  (cytosol)
   Genes: peg.2448

190. glycerol-3-phosphate acyltransferase (C18:0), EC 2.3.1.15
   Glycerol-3-phosphate + Octadecanoyl-ACP => ACP + 1-octadecanoyl-sn-glycerol 3-phosphate  (cytosol)
   Genes: peg.1381 and peg.1405

191. 1-hexadecanoyl-sn-glycerol 3-phosphate O-acyltransferase (n-C16:0), EC 2.3.1.51
   Octadecanoyl-ACP + 1-octadecanoyl-sn-glycerol 3-phosphate => ACP + 1,2-dioctadecanoyl-sn-glycerol 3-phosphate  (cytosol)

192. CDP-diacylglycerol synthetase (n-C18:0), EC 2.7.7.41
   CTP + 1,2-dioctadecanoyl-sn-glycerol 3-phosphate <=> PPi + CDP-1,2-dioctadecanoylglycerol  (cytosol)
   Genes: peg.2045

193. Phosphatidylserine syntase (n-C18:0), EC 2.7.8.8
   L-Serine + CDP-1,2-dioctadecanoylglycerol => CMP + H+ + phosphatidylserine dioctadecanoyl  (cytosol)
   Genes: peg.1997

194. Phosphatidylserine decarboxylase (n-C18:0), EC 4.1.1.65
   2 H+ + phosphatidylserine dioctadecanoyl <=> CO2 + phosphatidylethanolamine dioctadecanoyl  (cytosol)
   Genes: peg.1996

195. glycerol-3-phosphate acyltransferase (C12:0), EC 2.3.1.15
   Glycerol-3-phosphate + Dodecanoyl-ACP => ACP + 1-dodecanoyl-sn-glycerol 3-phosphate  (cytosol)
   Genes: peg.1381 and peg.1405

196. glycerol-3-phosphate acyltransferase (C14:1), EC 2.3.1.15
   Glycerol-3-phosphate + Tetradecenoyl-ACP => ACP + 1-tetradec-7-enoyl-sn-glycerol 3-phosphate  (cytosol)
   Genes: peg.1381 and peg.1405

197. Lysophospholipase L1 (2-acylglycerophosphoglycerol, n-C14:1) (periplasm), EC 3.1.1.5
   H2O + 1-Acyl-sn-glycero-3-phosphoglycerol tetradec-7-enoyl <=> H+ + Glycerophosphoglycerol + tetradecenoate  (cytosol)
   Genes: peg.2754

198. Lysophospholipase L2 (2-acylglycerophosphoglycerol, n-C14:1), EC 3.1.1.5
   H2O + 2-Acyl-sn-glycero-3-phosphoglycerol tetradec-7-enoyl <=> H+ + Glycerophosphoglycerol + tetradecenoate  (cytosol)
   Genes: peg.2754

199. Lysophospholipase L2 (2-acylglycerophosphoglycerol, n-C16:1), EC 3.1.1.5
   H2O + 2-Acyl-sn-glycero-3-phosphoglycerol hexadec-9-enoyl <=> H+ + Glycerophosphoglycerol + hexadecenoate  (cytosol)
   Genes: peg.2754

200. Lysophospholipase L2 (2-acylglycerophosphoglycerol, n-C16:0), EC 3.1.1.5
   H2O + 2-Acyl-sn-glycero-3-phosphoglycerol hexadecanoyl <=> H+ + Palmitate + Glycerophosphoglycerol  (cytosol)
   Genes: peg.2754

201. Lysophospholipase L1 (2-acylglycerophosphoglycerol, n-C16:0) (periplasm), EC 3.1.1.5
   H2O + 1-Acyl-sn-glycero-3-phosphoglycerol hexadecanoyl <=> H+ + Palmitate + Glycerophosphoglycerol  (cytosol)
   Genes: peg.2754

202. Lysophospholipase L2 (2-acylglycerophosphoethanolamine, n-C16:0), EC 3.1.1.5
   H2O + 2-Acyl-sn-glycero-3-phosphoethanolamine (n-C16:0) <=> H+ + Palmitate + Glycerophosphoethanolamine  (cytosol)
   Genes: peg.2754

203. Lysophospholipase L1 (2-acylglycerophosphoethanolamine, n-C16:0) (periplasm), EC 3.1.1.5
   H2O + 1-Acyl-sn-glycero-3-phosphoethanolamine hexadecanoyl <=> H+ + Palmitate + Glycerophosphoethanolamine  (cytosol)
   Genes: peg.2754

204. Lysophospholipase L2 (2-acylglycerophosphoethanolamine, n-C14:1), EC 3.1.1.5
   H2O + 2-Acyl-sn-glycero-3-phosphoethanolamine tetradec-7-enoyl <=> H+ + Glycerophosphoethanolamine + tetradecenoate  (cytosol)
   Genes: peg.2754

205. Lysophospholipase L1 (2-acylglycerophosphoethanolamine, n-C12:0) (periplasm), EC 3.1.1.5
   H2O + 1-Acyl-sn-glycero-3-phosphoethanolamine dodecanoyl <=> H+ + Glycerophosphoethanolamine + ddca  (cytosol)
   Genes: peg.2754

206. Lysophospholipase L2 (2-acylglycerophosphoethanolamine, n-C12:0), EC 3.1.1.5
   H2O + 2-Acyl-sn-glycero-3-phosphoethanolamine dodecanoyl <=> H+ + Glycerophosphoethanolamine + ddca  (cytosol)
   Genes: peg.2754

207. Lysophospholipase L1 (2-acylglycerophosphoethanolamine, n-C14:1) (periplasm), EC 3.1.1.5
   H2O + 1-Acyl-sn-glycero-3-phosphoethanolamine tetradec-7-enoyl <=> H+ + Glycerophosphoethanolamine + tetradecenoate  (cytosol)
   Genes: peg.2754

208. Lysophospholipase L1 (2-acylglycerophosphoethanolamine, n-C16:1) (periplasm), EC 3.1.1.5
   H2O + 1-Acyl-sn-glycero-3-phosphoethanolamine hexadec-9-enoyl <=> H+ + Glycerophosphoethanolamine + hexadecenoate  (cytosol)
   Genes: peg.2754

209. Lysophospholipase L1 (2-acylglycerophosphoethanolamine, n-C18:1) (periplasm), EC 3.1.1.5
   H2O + L-2-Lysophosphatidylethanolamine <=> H+ + Glycerophosphoethanolamine + octadecenoate  (cytosol)
   Genes: peg.2754

210. Lysophospholipase L2 (2-acylglycerophosphoethanolamine, n-C18:1), EC 3.1.1.5
   H2O + 2-Acyl-sn-glycero-3-phosphoethanolamine octadec-11-enoyl <=> H+ + Glycerophosphoethanolamine + octadecenoate  (cytosol)
   Genes: peg.2754

211. Lysophospholipase L1 (2-acylglycerophosphoethanolamine, n-C14:0) (periplasm), EC 3.1.1.5
   H2O + 1-Acyl-sn-glycero-3-phosphoethanolamine tetradecanoyl <=> H+ + Glycerophosphoethanolamine + Myristic acid  (cytosol)
   Genes: peg.2754

212. Lysophospholipase L2 (2-acylglycerophosphoethanolamine, n-C14:0), EC 3.1.1.5
   H2O + 2-Acyl-sn-glycero-3-phosphoethanolamine tetradecanoyl <=> H+ + Glycerophosphoethanolamine + Myristic acid  (cytosol)
   Genes: peg.2754

213. Lysophospholipase L2 (2-acylglycerophosphoethanolamine, n-C18:0), EC 3.1.1.5
   H2O + 2-Acyl-sn-glycero-3-phosphoethanolamine (n-C18:0) <=> H+ + Glycerophosphoethanolamine + ocdca  (cytosol)
   Genes: peg.2754

214. Lysophospholipase L2 (2-acylglycerophosphoethanolamine, n-C16:1), EC 3.1.1.5
   H2O + 2-Acyl-sn-glycero-3-phosphoethanolamine hexadec-9-enoyl <=> H+ + Glycerophosphoethanolamine + hexadecenoate  (cytosol)
   Genes: peg.2754

215. fatty-acid--CoA ligase (hexadecenoate), peroxisomal
   ATP + CoA + H+ + hexadecenoate => PPi + AMP + Hexadecenoyl-CoA  (cytosol)

216. Lysophospholipase L1 (2-acylglycerophosphoglycerol, n-C16:1) (periplasm), EC 3.1.1.5
   H2O + 1-Acyl-sn-glycero-3-phosphoglycerol hexadec-9-enoyl <=> H+ + Glycerophosphoglycerol + hexadecenoate  (cytosol)
   Genes: peg.2754

217. Lysophospholipase L2 (2-acylglycerophosphoglycerol, n-C12:0), EC 3.1.1.5
   H2O + 2-Acyl-sn-glycero-3-phosphoglycerol dodecanoyl <=> H+ + ddca + Glycerophosphoglycerol  (cytosol)
   Genes: peg.2754

218. Lysophospholipase L1 (2-acylglycerophosphoglycerol, n-C12:0) (periplasm), EC 3.1.1.5
   H2O + 1-Acyl-sn-glycero-3-phosphoglycerol dodecanoyl <=> H+ + ddca + Glycerophosphoglycerol  (cytosol)
   Genes: peg.2754

219. Lysophospholipase L2 (2-acylglycerophosphoglycerol, n-C18:0), EC 3.1.1.5
   H2O + 2-Acyl-sn-glycero-3-phosphoglycerol octadecanoyl <=> H+ + ocdca + Glycerophosphoglycerol  (cytosol)
   Genes: peg.2754

220. Lysophospholipase L1 (2-acylglycerophosphoglycerol, n-C18:0) (periplasm), EC 3.1.1.5
   H2O + 1-Acyl-sn-glycero-3-phosphoglycerol octadecanoyl <=> H+ + ocdca + Glycerophosphoglycerol  (cytosol)
   Genes: peg.2754

221. Lysophospholipase L2 (2-acylglycerophosphoglycerol, n-C14:0), EC 3.1.1.5
   H2O + 2-Acyl-sn-glycero-3-phosphoglycerol tetradecanoyl <=> H+ + Glycerophosphoglycerol + Myristic acid  (cytosol)
   Genes: peg.2754

222. Lysophospholipase L1 (2-acylglycerophosphoglycerol, n-C14:0) (periplasm), EC 3.1.1.5
   H2O + 1-Acyl-sn-glycero-3-phosphoglycerol tetradecanoyl <=> H+ + Glycerophosphoglycerol + Myristic acid  (cytosol)
   Genes: peg.2754

223. Lysophospholipase L1 (2-acylglycerophosphoglycerol, n-C18:1) (periplasm), EC 3.1.1.5
   H2O + 1-Acyl-sn-glycero-3-phosphoglycerol octadec-11-enoyl <=> H+ + Glycerophosphoglycerol + octadecenoate  (cytosol)
   Genes: peg.2754

224. Lysophospholipase L2 (2-acylglycerophosphoglycerol, n-C18:1), EC 3.1.1.5
   H2O + 2-Acyl-sn-glycero-3-phosphoglycerol octadec-11-enoyl <=> H+ + Glycerophosphoglycerol + octadecenoate  (cytosol)
   Genes: peg.2754

225. CDP-diacylglycerol synthetase (n-C18:1), EC 2.7.7.41
   CTP + 1,2-dioctadec-11-enoyl-sn-glycerol 3-phosphate <=> PPi + CDP-1,2-dioctadec-11-enoylglycerol  (cytosol)
   Genes: peg.2045

226. Phosphatidylserine syntase (n-C18:1), EC 2.7.8.8
   L-Serine + CDP-1,2-dioctadec-11-enoylglycerol => CMP + H+ + phosphatidylserine dioctadec-11-enoyl  (cytosol)
   Genes: peg.1997

227. Phosphatidylserine decarboxylase (n-C18:1), EC 4.1.1.65
   2 H+ + phosphatidylserine dioctadec-11-enoyl <=> CO2 + phosphatidylethanolamine dioctadec-11-enoyl  (cytosol)
   Genes: peg.1996

228. CDP-diacylglycerol synthetase (n-C16:1), EC 2.7.7.41
   CTP + 1,2-dihexadec-9-enoyl-sn-glycerol 3-phosphate <=> PPi + CDP-1,2-dihexadec-9-enoylglycerol  (cytosol)
   Genes: peg.2045

229. Phosphatidylserine syntase (n-C16:1), EC 2.7.8.8
   L-Serine + CDP-1,2-dihexadec-9-enoylglycerol => CMP + H+ + phosphatidylserine dihexadec-9-enoyl  (cytosol)
   Genes: peg.1997

230. Phosphatidylserine decarboxylase (n-C16:1), EC 4.1.1.65
   2 H+ + phosphatidylserine dihexadec-9-enoyl <=> CO2 + phosphatidylethanolamine dihexadec-9enoyl  (cytosol)
   Genes: peg.1996

231. CDP-diacylglycerol synthetase (n-C16:0), EC 2.7.7.41
   CTP + 1,2-dihexadecanoyl-sn-glycerol 3-phosphate <=> PPi + CDP-1,2-dihexadecanoylglycerol  (cytosol)
   Genes: peg.2045

232. Phosphatidylserine syntase (n-C16:0), EC 2.7.8.8
   L-Serine + CDP-1,2-dihexadecanoylglycerol => CMP + H+ + phosphatidylserine dihexadecanoyl  (cytosol)
   Genes: peg.1997

233. Phosphatidylserine decarboxylase (n-C16:0), EC 4.1.1.65
   2 H+ + phosphatidylserine dihexadecanoyl <=> CO2 + phosphatidylethanolamine dihexadecanoyl  (cytosol)
   Genes: peg.1996

234. FACOAL150(anteiso), EC 6.2.1.3
   ATP + CoA + H+ + fa4 => PPi + AMP + fa4coa  (cytosol)

235. FACOAL150(ISO), EC 6.2.1.3
   ATP + CoA + H+ + fa3 => PPi + AMP + fa3coa  (cytosol)

236. FACOAL160(ISO), EC 6.2.1.3
   ATP + CoA + H+ + fa6 => PPi + AMP + fa6coa  (cytosol)

237. FACOAL170(anteiso), EC 6.2.1.3
   ATP + CoA + H+ + fa12 => PPi + AMP + fa12coa  (cytosol)

238. FACOAL170(ISO), EC 6.2.1.3
   ATP + CoA + H+ + fa11 => PPi + AMP + fa11coa  (cytosol)

239. isochorismate:2-oxoglutarate:cyclodienyltransferase(decarboxylating,, EC 2.5.1.64, 4.1.1.71, 4.1.3.-
   H+ + 2-Oxoglutarate + Isochorismate => Pyruvate + CO2 + SHCHC  (cytosol)

240. Maintenance
   ATP + H2O => ADP + Phosphate  (cytosol)

241. Protein biosynthesis
   => Protein biosynthesis  (cytosol)
   Genes: peg.2159 and peg.2227 and peg.2228 and peg.1990 and peg.2442 and peg.63 and peg.64 and peg.65 and peg.66 and peg.1571 and peg.2508 and peg.2509 and peg.2827 and peg.1448 and peg.686 and peg.2049 and peg.105 and peg.1491 and peg.938 and peg.1373 and peg.1375 and peg.2433 and peg.2215 and peg.2216 and peg.2217 and peg.2102 and peg.2036 and peg.1512 and peg.1462 and peg.1463 and peg.1312 and peg.1353 and peg.1355 and peg.1266 and peg.24 and peg.2791 and peg.2991 and peg.3072 and peg.2250 and peg.3083 and peg.2131 and peg.577 and peg.2863 and peg.1719 and peg.551 and peg.2858 and peg.1474 and peg.1350 and peg.1351 and peg.1389 and peg.188 and peg.1610 and peg.2231 and peg.2232 and peg.2233 and peg.2234 and peg.2235 and peg.1333 and peg.1334 and peg.1335 and peg.1336 and peg.1337 and peg.1338 and peg.1339 and peg.1340 and peg.1341 and peg.1342 and peg.1343 and peg.1344 and peg.1345 and peg.1346 and peg.1347 and peg.1348 and peg.131 and peg.132

242. DNA replication
   => DNA replication  (cytosol)
   Genes: (peg.2050 and peg.1640 and peg.838 and peg.119 and peg.1764 and peg.2340 and peg.107 and peg.2551 and peg.2144 and peg.1126 and peg.1254 and peg.1714 and peg.1716 and peg.1874 and peg.1413 and peg.2636 and peg.1116) or (peg.1234 and peg.1640 and peg.838 and peg.119 and peg.1764 and peg.2340 and peg.107 and peg.2551 and peg.2144 and peg.1126 and peg.1254 and peg.1714 and peg.1716 and peg.1874 and peg.1413 and peg.2636 and peg.1116) or (peg.2939 and peg.1640 and peg.838 and peg.119 and peg.1764 and peg.2340 and peg.107 and peg.2551 and peg.2144 and peg.1126 and peg.1254 and peg.1714 and peg.1716 and peg.1874 and peg.1413 and peg.2636 and peg.1116)

243. RNA transcription
   => RNA transcription  (cytosol)
   Genes: peg.2339 and peg.2218 and peg.2219 and peg.1160 and peg.20 and peg.2584 and peg.3082 and peg.1352 and peg.278 and peg.2860 and peg.2580

244. Amylomaltase (maltohexaose), EC 2.4.1.25
   Maltose + Maltohexaose <=> D-Glucose + Maltoheptaose  (cytosol)
   Genes: peg.1972

245. LPS heptose kinase I (LPS core synthesis), EC 2.7.-.-
   ATP + heptosyl-heptosyl-kdo2-lipidA <=> ADP + phospho-heptosyl-heptosyl-kdo2-lipidA  (cytosol)
   Genes: INITIAL_GAP_FILLING

246. heptosyltransferase III (LPS core synthesis), EC 2.4.1.-
   ADP-L-glycero-D-manno-heptose + phospho-heptosyl-heptosyl-kdo2-lipidA <=> ADP + heptosyl-phospho-heptosyl-heptosyl-kdo2-lipidA  (cytosol)
   Genes: INITIAL_GAP_FILLING

247. LPS heptose kinase II (LPS core synthesis)
   ATP + heptosyl-phospho-heptosyl-heptosyl-kdo2-lipidA <=> ADP + phospho-heptosyl-phospho-heptosyl-heptosyl-kdo2-lipidA  (cytosol)
   Genes: INITIAL_GAP_FILLING

248. 3-deoxy-D-manno-octulosonic acid transferase III (LPS core biosynthesis)
   CMP-KDO + phospho-heptosyl-phospho-heptosyl-heptosyl-kdo2-lipidA <=> CMP + kdo-phospho-heptosyl-phospho-heptosyl-heptosyl-kdo2-lipidA  (cytosol)
   Genes: INITIAL_GAP_FILLING

249. rhamnosyltransferase I (LPS core biosynthesis)
   dTDP-rhamnose + kdo-phospho-heptosyl-phospho-heptosyl-heptosyl-kdo2-lipidA <=> dTDP + inner core oligosaccharide lipid A  (cytosol)
   Genes: INITIAL_GAP_FILLING

250. NAD kinase (dTTP), EC 2.7.1.23
   NAD + TTP <=> NADP + dTDP  (cytosol)
   Genes: peg.2204

251. glucosyltransferase I (LPS core synthesis), EC 2.4.1.-
   UDP-glucose + inner core oligosaccharide lipid A <=> UDP + glucosyl-inner core oligosaccharide lipid A  (cytosol)
   Genes: INITIAL_GAP_FILLING

252. galactosyltransferase I (LPS core synthesis), EC 2.4.1.-
   UDP-glucose + glucosyl-inner core oligosaccharide lipid A <=> UDP + galactosyl-glucosyl-inner core oligosaccharide lipid A  (cytosol)
   Genes: INITIAL_GAP_FILLING

253. glucosyltransferase II (LPS core synthesis), EC 2.4.1.-
   UDP-glucose + galactosyl-glucosyl-inner core oligosaccharide lipid A <=> UDP + glucosyl-galactosyl-glucosyl-inner core oligosaccharide lipid A  (cytosol)
   Genes: INITIAL_GAP_FILLING

254. glucosyltransferase III (LPS core synthesis), EC 2.4.1.-
   UDP-glucose + glucosyl-galactosyl-glucosyl-inner core oligosaccharide lipid A <=> UDP + glucosyl-glucosyl-galactosyl-glucosyl-inner core oligosaccharide lipid A  (cytosol)
   Genes: INITIAL_GAP_FILLING

255. heptosyltransferase IV (LPS core synthesis), EC 2.4.1.56
   ADP-L-glycero-D-manno-heptose + glucosyl-glucosyl-galactosyl-glucosyl-inner core oligosaccharide lipid A <=> ADP + core oligosaccharide lipid A  (cytosol)
   Genes: INITIAL_GAP_FILLING

256. rxn04133
   H2O + 5-Hydroxyisourate => CO2 + Allantoin  (cytosol)
   Genes: none (spontaneous)

257. rxn04132
   H2O + 5-Hydroxyisourate => CO2 + (R)-Allantoin  (cytosol)
   Genes: none (spontaneous)

258. FMNH2-dependent monooxygenase (butanesulfonate), EC 1.14.14.5
   O2 + FMNH2 + butanesulfonate => H2O + FMN + Sulfite + Butanal  (cytosol)
   Genes: peg.376

259. Adenosine 3',5'-bisphosphate 3'(2')-phosphohydrolase, EC 3.1.3.7
   H2O + Adenosine 3-5-bisphosphate => Phosphate + AMP + H+  (cytosol)
   Genes: peg.209

260. (S)-2-methylbutanoyl-CoA:oxygen 2,3-oxidoreductase, EC 1.3.99.2
   O2 + 2 2-Methylbutyryl-CoA => 2 H2O + 2 Tiglyl-CoA  (cytosol)
   Genes: (peg.150) or (peg.3004)

261. (S)-2-methylbutanoyl-CoA:acceptor 2,3-oxidoreductase, EC 1.3.99.3
   FAD + 2-Methylbutyryl-CoA <=> FADH2 + Tiglyl-CoA  (cytosol)
   Genes: peg.1913

262. Sulfate adenyltransferase, EC 2.7.7.4
   H2O + ATP + GTP + Sulfate <=> Phosphate + PPi + GDP + APS  (cytosol)
   Genes: peg.2843 and peg.2844

263. APSPTi, EC 1.8.4.10
   APS + trdrd => AMP + Sulfite + trdox  (cytosol)
   Genes: peg.2841

264. adenylate kinase (Inorganic triphosphate), EC 2.7.4.3
   AMP + H+ + Triphosphate <=> ADP + PPi  (cytosol)
   Genes: peg.1388

265. 4a-hydroxytetrahydrobiopterin hydro-lyase, EC 4.2.1.96
   4a-Hydroxytetrahydrobiopterin <=> H2O + Dihydrobiopterin  (cytosol)
   Genes: peg.2889

266. isotetradecanoyl-phosphatidate cytidylyltransferase, EC 2.7.7.41
   CTP + 1,2-diisotetradecanoyl-sn-glycerol 3-phosphate <=> PPi + CDP-1,2-diisotetradecanoylglycerol  (cytosol)
   Genes: peg.2045

267. isotetradecanoyl-CDPdiacylglycerol-serine O-phosphatidyltransferase, EC 2.7.8.8
   L-Serine + CDP-1,2-diisotetradecanoylglycerol => CMP + H+ + Diisotetradecanoylphosphatidylserine  (cytosol)
   Genes: peg.1997

268. isotetradecanoyl-phosphatidylserine decarboxylase, EC 4.1.1.65
   2 H+ + Diisotetradecanoylphosphatidylserine <=> CO2 + Diisotetradecanoylphosphatidylethanolamine  (cytosol)
   Genes: peg.1996

269. acyl-CoA dehydrogenase (decanoyl-CoA), EC 1.3.99.3
   NADH + H+ + (2E)-Decenoyl-CoA => NAD + Decanoyl-CoA  (cytosol)
   Genes: (peg.150) or (peg.3004)

270. hydrogen peroxide reductase (thioredoxin), EC 1.11.1.-
   H2O2 + trdrd => 2 H2O + trdox  (cytosol)
   Genes: peg.49

271. Dihydrolipoamide:NAD+ oxidoreductase, EC 1.8.1.4
   NAD + Dihydrolipoamide <=> NADH + H+ + Lipoamide  (cytosol)
   Genes: (peg.117) or (peg.1725)

272. 4-amino-5-hydroxymethyl-2-methylpyrimidine synthetase
   H2O + AIR <=> 0.5 O2 + Phosphate + 2 H+ + Glycolaldehyde + Toxopyrimidine  (cytosol)
   Genes: peg.2367

273. Undecaprenyl-diphospho-N-acetylmuramoyl-(N-acetylglucosamine)-, EC 6.3.1.2
   ATP + NH3 + Undecaprenyl-diphospho-N-acetylmuramoyl--N-acetylglucosamine-L-ala-D-glu-meso-2-6-diaminopimeloyl-D-ala-D-ala => ADP + Phosphate + H+ + Undecaprenyl-diphospho-N-acetylmuramoyl-(N-acetylglucosamine)-L-alanyl-D-glutaminyl-meso-2,6-diaminopimeloyl-D-alanyl-D-alanine  (cytosol)
   Genes: peg.1106

274. Glycolate oxidase
   Glycolate + Ubiquinone-8 => Glyoxalate + Ubiquinol-8  (cytosol)
   Genes: peg.394 and peg.2502 and peg.2503 and peg.2504 Closed in the default model.

275. isopentadecanoyl-phosphatidate cytidylyltransferase, EC 2.7.7.41
   CTP + 1,2-diisopentadecanoyl-sn-glycerol 3-phosphate <=> PPi + CDP-1,2-diisopentadecanoylglycerol  (cytosol)
   Genes: peg.2045

276. isopentadecanoyl-CDPdiacylglycerol-serine O-phosphatidyltransferase, EC 2.7.8.8
   L-Serine + CDP-1,2-diisopentadecanoylglycerol => CMP + H+ + Diisopentadecanoylphosphatidylserine  (cytosol)
   Genes: peg.1997

277. isopentadecanoyl-phosphatidylserine decarboxylase, EC 4.1.1.65
   2 H+ + Diisopentadecanoylphosphatidylserine <=> CO2 + Diisopentadecanoylphosphatidylethanolamine  (cytosol)
   Genes: peg.1996

278. FMNH2-dependent monooxygenase (ethanesulfonate)
   O2 + FMNH2 + ethanesulfonate => H2O + FMN + Acetaldehyde + Sulfite  (cytosol)
   Genes: peg.376

279. anteisopentadecanoyl-phosphatidate cytidylyltransferase, EC 2.7.7.41
   CTP + 1,2-dianteisopentadecanoyl-sn-glycerol 3-phosphate <=> PPi + CDP-1,2-dianteisopentadecanoylglycerol  (cytosol)
   Genes: peg.2045

280. anteisopentadecanoyl-CDPdiacylglycerol-serine O-phosphatidyltransferase, EC 2.7.8.8
   L-Serine + CDP-1,2-dianteisopentadecanoylglycerol => CMP + H+ + Dianteisopentadecanoylphosphatidylserine  (cytosol)
   Genes: peg.1997

281. anteisopentadecanoyl-phosphatidylserine decarboxylase, EC 4.1.1.65
   2 H+ + Dianteisopentadecanoylphosphatidylserine <=> CO2 + Dianteisopentadecanoylphosphatidylethanolamine  (cytosol)
   Genes: peg.1996

282. guanylate kinase (GMP:dATP), EC 2.7.4.8
   dATP + GMP <=> GDP + dADP  (cytosol)
   Genes: peg.1304

283. carbamate hydro-lyase, EC 4.2.1.104
   H2O + Cyanate => Carbamate  (cytosol)
   Genes: peg.2117

284. MECDPDH
   NADH + H+ + 2-C-methyl-D-erythritol2-4-cyclodiphosphate => H2O + NAD + 1-Hydroxy-2-methyl-2-butenyl 4-diphosphate  (cytosol)
   Genes: peg.185

285. 2-octaprenyl-6-methoxyphenol hydroxylase
   O2 + 2-Octaprenyl-6-methoxyphenol => H2O + 2-Octaprenyl-6-methoxy-1,4-benzoquinone  (cytosol)
   Genes: (peg.1700) or (peg.93)

286. Undecaprenyl-diphospho-N-acetylmuramoyl-(N-acetylglucosamine)-, EC 6.3.1.2
   ATP + NH3 + Undecaprenyl-diphospho-N-acetylmuramoyl-(N-acetylglucosamine)-L-alanyl-D-glutamyl-L-lysyl-D-alanyl-D-alanine => ADP + Phosphate + H+ + Undecaprenyl-diphospho-N-acetylmuramoyl-(N-acetylglucosamine)-L-alanyl-D-glutaminyl-L-lysyl-D-alanyl-D-alanine  (cytosol)
   Genes: peg.1106

287. NCAIR synthetase and NCAIR mutase
   ATP + H2CO3 + AIR => ADP + Phosphate + H+ + 5'-Phosphoribosyl-4-carboxy-5-aminoimidazole  (cytosol)
   Genes: peg.940 and peg.941

288. 3-Hydroxy-2-methylpropanoate:NAD+ oxidoreductase, EC 1.1.1.31
   NAD + 3-Hydroxyisobutyrate <=> NADH + H+ + 3-Oxo-2-methylpropanoate  (cytosol)
   Genes: (peg.1911) or (peg.3002) or (peg.990)

289. 2-Methyl-3-oxopropanoate:NAD+ oxidoreductase (CoA-propanoylating), EC 1.2.1.27
   NAD + CoA + 3-Oxo-2-methylpropanoate <=> NADH + CO2 + Propionyl-CoA  (cytosol)
   Genes: peg.1914

290. acyl-CoA dehydrogenase (octanoyl-CoA), EC 1.3.99.3
   NADH + H+ + (2E)-Octenoyl-CoA => NAD + Octanoyl-CoA  (cytosol)
   Genes: (peg.150) or (peg.3004)

291. isohexadecanoyl-phosphatidate cytidylyltransferase, EC 2.7.7.41
   CTP + 1,2-diisohexadecanoyl-sn-glycerol 3-phosphate <=> PPi + CDP-1,2-diisohexadecanoylglycerol  (cytosol)
   Genes: peg.2045

292. isohexadecanoyl-CDPdiacylglycerol-serine O-phosphatidyltransferase, EC 2.7.8.8
   L-Serine + CDP-1,2-diisohexadecanoylglycerol => CMP + H+ + Diisohexadecanoylphosphatidylserine  (cytosol)
   Genes: peg.1997

293. isohexadecanoyl-phosphatidylserine decarboxylase, EC 4.1.1.65
   2 H+ + Diisohexadecanoylphosphatidylserine <=> CO2 + Diisohexadecanoylphosphatidylethanolamine  (cytosol)
   Genes: peg.1996

294. aminopeptidase
   H2O + gly-pro-L => Glycine + H+ + L-Proline  (cytosol)
   Genes: (peg.1297) or (peg.763) or (peg.805)

295. CDP-diacylglycerol synthetase (n-C14:0), EC 2.7.7.41
   CTP + 1,2-ditetradecanoyl-sn-glycerol 3-phosphate <=> PPi + CDP-1,2-ditetradecanoylglycerol  (cytosol)
   Genes: peg.2045

296. Phosphatidylserine syntase (n-C14:0), EC 2.7.8.8
   L-Serine + CDP-1,2-ditetradecanoylglycerol => CMP + H+ + phosphatidylserine ditetradecanoyl  (cytosol)
   Genes: peg.1997

297. Phosphatidylserine decarboxylase (n-C14:0), EC 4.1.1.65
   2 H+ + phosphatidylserine ditetradecanoyl <=> CO2 + phosphatidylethanolamine ditetradecanoyl  (cytosol)
   Genes: peg.1996

298. 3-Oxooctodecanoyl-ACP:malonyl-[acyl-carrier-protein] C-acyltransferase (decarboxylating), EC 2.3.1.0
   H+ + hexadecanoyl-acp + Malonyl-acyl-carrierprotein- => CO2 + ACP + 3-Oxooctodecanoyl-ACP  (cytosol)
   Genes: peg.1307 and peg.1406

299. 3-Hydroxyoctodecanoyl-ACP:NADP+ oxidoreductase, EC 1.1.1.0
   NADPH + H+ + 3-Oxooctodecanoyl-ACP <=> NADP + 3-Hydroxyoctodecanoyl-ACP  (cytosol)
   Genes: peg.1309

300. trans-Octodec-2-enoyl-ACP hydro-lyase, EC 4.2.1.0
   3-Hydroxyoctodecanoyl-ACP <=> H2O + trans-Octodec-2-enoyl-ACP  (cytosol)
   Genes: (peg.2007) or (peg.2041)

301. trans-Octodec-2-enoyl-ACP:NAD+ oxidoreductase (A-specific), EC 1.3.1.0
   NADH + H+ + trans-Octodec-2-enoyl-ACP => NAD + Octodecanoyl-ACP  (cytosol)
   Genes: peg.29

302. CDP-diacylglycerol synthetase (n-C12:0), EC 2.7.7.41
   CTP + 1,2-didodecanoyl-sn-glycerol 3-phosphate <=> PPi + CDP-1,2-didodecanoylglycerol  (cytosol)
   Genes: peg.2045

303. Phosphatidylserine syntase (n-C12:0), EC 2.7.8.8
   L-Serine + CDP-1,2-didodecanoylglycerol => CMP + H+ + phosphatidylserine didodecanoyl  (cytosol)
   Genes: peg.1997

304. Phosphatidylserine decarboxylase (n-C12:0), EC 4.1.1.65
   2 H+ + phosphatidylserine didodecanoyl <=> CO2 + phosphatidylethanolamine didodecanoyl  (cytosol)
   Genes: peg.1996

305. FMN-dependent monooxygenase (hexanesulfonate)
   O2 + FMNH2 + hexanesulfonate => H2O + FMN + Sulfite + hexanal  (cytosol)
   Genes: peg.376

306. acyl-CoA dehydrogenase (dodecanoyl-CoA), EC 1.3.99.3
   NADH + H+ + (2E)-Dodecenoyl-CoA => NAD + Lauroyl-CoA  (cytosol)
   Genes: (peg.150) or (peg.3004)

307. 2-Acetolactate methylmutase, EC 5.4.99.3
   ALCTT <=> 2-Oxo-3-hydroxyisovalerate  (cytosol)
   Genes: peg.2578

308. FMNH2-dependent monooxygenase, EC 1.14.14.5
   O2 + FMNH2 + Isethionate => H2O + FMN + Sulfite + Glycolaldehyde  (cytosol)
   Genes: peg.376

309. acyl-CoA dehydrogenase (hexadecanoyl-CoA), EC 1.3.99.3
   NADH + H+ + (2E)-Hexadecenoyl-CoA => NAD + Palmitoyl-CoA  (cytosol)
   Genes: (peg.150) or (peg.3004)

310. PPTT, EC 2.5.1.33
   Isopentenyldiphosphate + pendp => PPi + all-trans-Hexaprenyl diphosphate  (cytosol)
   Genes: peg.186

311. trans-hexaprenyltranstransferase, EC 2.5.1.30
   Isopentenyldiphosphate + all-trans-Hexaprenyl diphosphate => PPi + all-trans-Heptaprenyl diphosphate  (cytosol)
   Genes: peg.186

312. rxn12008, EC 2.5.1.-
   Isopentenyldiphosphate + all-trans-Heptaprenyl diphosphate => PPi + Farnesylfarnesylgeraniol  (cytosol)
   Genes: peg.186

313. CDP-diacylglycerol synthetase (n-C14:1), EC 2.7.7.41
   CTP + 1,2-ditetradec-7-enoyl-sn-glycerol 3-phosphate <=> PPi + CDP-1,2-ditetradec-7-enoylglycerol  (cytosol)
   Genes: peg.2045

314. Phosphatidylserine syntase (n-C14:1), EC 2.7.8.8
   L-Serine + CDP-1,2-ditetradec-7-enoylglycerol => CMP + H+ + phosphatidylserine ditetradec-7-enoyl  (cytosol)
   Genes: peg.1997

315. Phosphatidylserine decarboxylase (n-C14:1), EC 4.1.1.65
   2 H+ + phosphatidylserine ditetradec-7-enoyl <=> CO2 + phosphatidylethanolamine ditetradec-7-enoyl  (cytosol)
   Genes: peg.1996

316. citrate hydro-lyase, EC 4.2.1.3
   Citrate <=> Isocitrate  (cytosol)
   Genes: peg.792

317. FMN-dependent monooxygenase (taurine), EC 1.14.14.5
   O2 + Taurine + FMNH2 => H2O + FMN + Sulfite + Aminoacetaldehyde  (cytosol)
   Genes: peg.376

318. FMNH2-dependent monooxygenase (sulfoacetate)
   O2 + FMNH2 + Sulfoacetate => H2O + Glyoxalate + FMN + Sulfite  (cytosol)
   Genes: peg.376

319. Lysophospholipase L1 (2-acylglycerophosphoethanolamine, n-C18:0) (periplasm), EC 3.1.1.5
   H2O + H+ + L-2-Lysophosphatidylethanolamine => Glycerophosphoethanolamine + ocdca  (cytosol)
   Genes: peg.2754

320. succinate dehyrdogenase
   FADH2 + Ubiquinone-8 => FAD + Ubiquinol-8  (cytosol)
   Genes: peg.2877 and peg.2878 and peg.2879 and peg.2880

321. acyl-CoA dehydrogenase (tetradecanoyl-CoA), EC 1.3.99.3
   NADH + H+ + (2E)-Tetradecenoyl-CoA => NAD + Myristoyl-CoA  (cytosol)
   Genes: (peg.150) or (peg.3004)

322. Carbonate Exchange Reaction, EC 1.7.99.7
   H2CO3 (cpd00242_e) => H2CO3 (cpd00242_b)  (extracellular)
   Genes: peg.1917 and peg.1918

323. Overall Balance
   Nitrite + NH3 => NO + Nitrate  (extracellular) Closed in the default model.

324. NO Exchange Reaction
   NO (cpd00418_e) <=> NO (cpd00418_b)  (extracellular)
   Genes: UNIVERSAL

325. b-ketoacyl synthetase (n-C16:1)
   13 NADPH + 19 H+ + Acetyl-CoA + 7 Malonyl-CoA => 6 H2O + 13 NADP + 8 CoA + 7 CO2 + hexadecenoate  (cytosol)

326. b-ketoacyl synthetase (n-C18:1)
   15 NADPH + 22 H+ + Acetyl-CoA + 8 Malonyl-CoA => 7 H2O + 15 NADP + 9 CoA + 8 CO2 + octadecenoate  (cytosol)

327. biotin-carboxyl-carrier-protein:carbon-dioxide ligase (ADP-forming), EC 6.3.4.14
   ATP + H2CO3 + Holo-[carboxylase] => ADP + Phosphate + H+ + Carboxybiotin-carboxyl-carrier protein  (cytosol)
   Genes: peg.1544 and peg.1545 and peg.2165

328. Acetyl-CoA:carbon-dioxide ligase (ADP-forming), EC 6.4.1.2
   Acetyl-CoA + Carboxybiotin-carboxyl-carrier protein <=> Malonyl-CoA + Holo-[carboxylase]  (cytosol)
   Genes: peg.51 and peg.563